Pathway: Lysine biosynthesis - Helicobacter pylori UM037
KEGG pathway hpyi00300
Organism: Helicobacter pylori UM037 (Prokaryotes > Bacteria > Campylobacterota > Helicobacter)
Genes are placed on KEGG's reference pathway by orthology. The organism may not use every step.
Class: Metabolism > Amino acid metabolism

Lysine biosynthesis, succinyl-DAP pathway, aspartate => lysine (module M00016, partly present):
Step 1: L-Aspartate => 4-Phospho-L-aspartate. ATP + L-Aspartate <=> ADP + 4-Phospho-L-aspartate (R00480, EC 2.7.2.4). Catalysed by aspartate kinase: K750_02310.
Step 2: 4-Phospho-L-aspartate => L-Aspartate 4-semialdehyde. L-Aspartate 4-semialdehyde + Orthophosphate + NADP+ <=> 4-Phospho-L-aspartate + NADPH + H+ (R02291, EC 1.2.1.11). Catalysed by aspartate-semialdehyde dehydrogenase: K750_02495.
Step 3: L-Aspartate 4-semialdehyde => (2S,4S)-4-Hydroxy-2,3,4,5-tetrahydrodipicolinate. L-Aspartate 4-semialdehyde + Pyruvate <=> (2S,4S)-4-Hydroxy-2,3,4,5-tetrahydrodipicolinate + H2O (R10147, EC 4.3.3.7). Catalysed by 4-hydroxy-tetrahydrodipicolinate synthase: K750_03745.
Step 4: (2S,4S)-4-Hydroxy-2,3,4,5-tetrahydrodipicolinate => 2,3,4,5-Tetrahydrodipicolinate. 2,3,4,5-Tetrahydrodipicolinate + NAD+ + H2O <=> (2S,4S)-4-Hydroxy-2,3,4,5-tetrahydrodipicolinate + NADH + H+ (R04198, EC 1.17.1.8). Catalysed by 4-hydroxy-tetrahydrodipicolinate reductase: K750_04035. Alternatively: 2,3,4,5-Tetrahydrodipicolinate + NADP+ + H2O <=> (2S,4S)-4-Hydroxy-2,3,4,5-tetrahydrodipicolinate + NADPH + H+ (R04199, EC 1.17.1.8). Catalysed by 4-hydroxy-tetrahydrodipicolinate reductase: K750_04035.
Step 5: 2,3,4,5-Tetrahydrodipicolinate => N-Succinyl-2-L-amino-6-oxoheptanedioate. Succinyl-CoA + 2,3,4,5-Tetrahydrodipicolinate + H2O <=> CoA + N-Succinyl-2-L-amino-6-oxoheptanedioate (R04365, EC 2.3.1.117). Catalysed by 2,3,4,5-tetrahydropyridine-2,6-dicarboxylate N-succinyltransferase: K750_05430.
Step 6: N-Succinyl-2-L-amino-6-oxoheptanedioate <=> N-Succinyl-LL-2,6-diaminoheptanedioate. Reaction R04475. No gene is listed for this step.
Step 7: N-Succinyl-LL-2,6-diaminoheptanedioate => LL-2,6-Diaminoheptanedioate. N-Succinyl-LL-2,6-diaminoheptanedioate + H2O <=> Succinate + LL-2,6-Diaminoheptanedioate (R02734, EC 3.5.1.18). Catalysed by succinyl-diaminopimelate desuccinylase: K750_07455.
Step 8: LL-2,6-Diaminoheptanedioate <=> meso-2,6-Diaminoheptanedioate (R02735, EC 5.1.1.7). Catalysed by diaminopimelate epimerase: K750_05110.
Step 9: meso-2,6-Diaminoheptanedioate => L-Lysine. meso-2,6-Diaminoheptanedioate <=> L-Lysine + CO2 (R00451, EC 4.1.1.20). Catalysed by diaminopimelate decarboxylase: K750_03025.

Further reactions:
  meso-2,6-Diaminoheptanedioate => UDP-N-acetylmuramoyl-L-alanyl-gamma-D-glutamyl-meso-2,6-diaminopimelate. ATP + UDP-N-acetylmuramoyl-L-alanyl-D-glutamate + meso-2,6-Diaminoheptanedioate <=> ADP + Orthophosphate + UDP-N-acetylmuramoyl-L-alanyl-gamma-D-glutamyl-meso-2,6-diaminopimelate (R02788, EC 6.3.2.13). Catalysed by UDP-N-acetylmuramoyl-L-alanyl-D-glutamate--2,6-diaminopimelate ligase: K750_00955.
  UDP-N-acetylmuramoyl-L-alanyl-gamma-D-glutamyl-meso-2,6-diaminopimelate => UDP-N-acetylmuramoyl-L-alanyl-D-glutamyl-6-carboxy-L-lysyl-D-alanyl-D-alanine. ATP + UDP-N-acetylmuramoyl-L-alanyl-gamma-D-glutamyl-meso-2,6-diaminopimelate + D-Alanyl-D-alanine <=> ADP + Orthophosphate + UDP-N-acetylmuramoyl-L-alanyl-D-glutamyl-6-carboxy-L-lysyl-D-alanyl-D-alanine (R04617, EC 6.3.2.10). Catalysed by UDP-N-acetylmuramoyl-tripeptide--D-alanyl-D-alanine ligase: K750_06155.
  L-Homoserine <=> L-Aspartate 4-semialdehyde. L-Homoserine + NAD+ <=> L-Aspartate 4-semialdehyde + NADH + H+ (R01773, EC 1.1.1.3). Catalysed by homoserine dehydrogenase: K750_04825.
  L-Homoserine <=> L-Aspartate 4-semialdehyde. L-Homoserine + NADP+ <=> L-Aspartate 4-semialdehyde + NADPH + H+ (R01775, EC 1.1.1.3). Catalysed by homoserine dehydrogenase: K750_04825.
